Pantothenate and coa biosynthesis in Saccharomyces cerevisiae S288C
Subsystem of The Consensus Genome-Scale Metabolic Model of Yeast (hongzhonglu/digital_cell_course), a genome-scale metabolic model of Saccharomyces cerevisiae S288C. It holds 9 reactions and 10 genes.

reaction | equation | compartment | EC | gene rule | PMID
r_0019: 2-dehydropantoate 2-reductase | 2-dehydropantoate + H+ + NADPH => (R)-pantoate + NADP(+) | cytoplasm | 1.1.1.169 | PAN5 [YHR063C] | -
r_0843: pantothenate synthase | (R)-pantoate + ATP + beta-alanine => (R)-pantothenate + AMP + diphosphate + H+ | cytoplasm | 6.3.2.1 | PAN6 [YIL145C] | -
r_0842: pantothenate kinase | (R)-pantothenate + ATP => (R)-4'-phosphopantothenic acid + ADP + H+ | cytoplasm | 2.7.1.33 | CAB1 [YDR531W] | -
r_0905: phosphopantothenate-cysteine ligase | (R)-4'-phosphopantothenic acid + CTP + L-cysteine => CMP + diphosphate + H+ + N-[(R)-4-phosphonopantothenoyl]-L-cysteine | cytoplasm | 6.3.2.5 | CAB2 [YIL083C] | -
r_0906: phosphopantothenoylcysteine decarboxylase | H+ + N-[(R)-4-phosphonopantothenoyl]-L-cysteine => CO2 + pantetheine 4'-phosphate | cytoplasm | 4.1.1.36 | CAB3 [YKL088W] and SIS2 [YKR072C] and VHS3 [YOR054C] | -
r_0841: pantetheine-phosphate adenylyltransferase | ATP + H+ + pantetheine 4'-phosphate => 3'-dephospho-CoA + diphosphate | cytoplasm | 2.7.7.3 | CAB4 [YGR277C] | 19266201
r_1736: dephospho-CoA kinase | 3'-dephospho-CoA + ATP => ADP + CoA + H+ | cytoplasm | - | CAB5 [YDR196C] | -
r_0063: 3-methyl-2-oxobutanoate hydroxymethyltransferase | 3-methyl-2-oxobutanoate + 5,10-methylenetetrahydrofolate + H2O => 2-dehydropantoate + THF | mitochondrion | 2.1.2.11 | ECM31 [YBR176W] | -
r_1997: panthetheine-phosphate adenylyltransferase | ATP + H+ + pantetheine 4'-phosphate => 3'-dephospho-CoA + diphosphate | mitochondrion | - | - | -